Valine, leucine and isoleucine degradation in Lawsonia intracellularis N343
Subsystem of Path2Models BMID000000142106, a genome-scale metabolic model of Lawsonia intracellularis N343. It holds 7 reactions and 6 genes.
The model assigns no subsystems; reactions are grouped by the KEGG pathway of their KEGG reaction, so a group may be only a fragment of its pathway. Arrows are two-way because the pipeline did not curate directions.

reaction | equation | compartment | EC | gene rule | PMID
L-Isoleucine:oxygen oxidoreductase (deaminating) | H2O + L-isoleucine zwitterion + dioxygen ⇌ NH4(+) + hydrogen peroxide + (S)-3-methyl-2-oxovalerate | intracellular | 1.4.3.2 | LAW_RS04985 or LAW_RS05195 | -
L-Isoleucine:2-oxoglutarate aminotransferase | 2-oxoglutarate + L-isoleucine zwitterion ⇌ (S)-3-methyl-2-oxovalerate + L-glutamate | intracellular | 2.6.1.42, 2.6.1.67 | LAW_RS04985 or LAW_RS05195 | -
L-Valine:2-oxoglutarate aminotransferase | 3-methyl-2-oxobutanoate + L-glutamate ⇌ L-valine zwitterion + 2-oxoglutarate | intracellular | 2.6.1.42, 2.6.1.6 | LAW_RS04985 or LAW_RS05195 | -
L-Leucine:2-oxoglutarate aminotransferase | 4-methyl-2-oxopentanoate + L-glutamate ⇌ L-leucine zwitterion + 2-oxoglutarate | intracellular | 2.6.1.42, 2.6.1.6, 2.6.1.67 | LAW_RS04985 or LAW_RS05195 | -
L-leucine:NAD+ oxidoreductase (deaminating) | H(+) + NADH(2-) + NH4(+) + 4-methyl-2-oxopentanoate ⇌ L-leucine zwitterion + H2O + NAD(+) | intracellular | 1.4.1.9 | LAW_RS04985 or LAW_RS05195 | -
L-Valine:NAD+ oxidoreductase(deaminating) | H(+) + NADH(2-) + NH4(+) + 3-methyl-2-oxobutanoate ⇌ L-valine zwitterion + H2O + NAD(+) | intracellular | 1.4.1.23, 1.4.1.9 | LAW_RS04985 or LAW_RS05195 | -
enzyme N6-(dihydrolipoyl)lysine:NAD+ oxidoreductase | H(+) + NADH(2-) + Enzyme N6-(lipoyl)lysine ⇌ dihydrolipoylprotein + NAD(+) | intracellular | 1.8.1.4 | LAW_RS04305 or LAW_RS04310 or LAW_RS04315 or LAW_RS04320 | -

Genes: LAW_RS04985, LAW_RS05195, LAW_RS04305, LAW_RS04310, LAW_RS04315, LAW_RS04320